S-(6-hydroxy-4-methylhexan-4-yl)-L-cysteinylglycine degradation in an organism or community that the file does not name
Subsystem of L_acidophilus_NCFM (cumbof/muODE), a genome-scale metabolic model of an organism or community that the file does not name. It holds 7 reactions and 1 gene.

1. L-Cysteine hydrogen-sulfide-lyase (deaminating; pyruvate-forming) (rxn00566_c0), EC 4.4.1.1, 4.4.1.28
   H2O + L-Cysteine -> H+ + Pyruvate + NH3 + H2S  (cytosol)
   Genes: NC_006814_3_706

2. L-Cystine L-Cysteine-lyase (deaminating) (rxn01735_c0), EC 4.4.1.1, 4.4.1.28
   H2O + L-Cystine <-> Pyruvate + NH3 + Thiocysteine  (cytosol)
   Genes: NC_006814_3_706

3. Cystathionine L-homocysteine-lyase (deaminating) (rxn00950_c0), EC 4.4.1.13
   H2O + Cystathionine -> Pyruvate + NH3 + Homocysteine  (cytosol)
   Genes: NC_006814_3_706

4. Selenocystathionine L-homocysteine-lyase (deaminating) (rxn03379_c0), EC 4.4.1.13
   H2O + Selenocystathionine -> Pyruvate + NH3 + Selenohomocysteine  (cytosol)
   Genes: NC_006814_3_706

5. S-Alkyl-L-cysteine alkylthiol-lyase (deaminating) (rxn06282_c0), EC 4.4.1.13
   H2O + H+ + S-Alkyl-L-cysteine -> Pyruvate + NH3 + Alkyl thiol  (cytosol)
   Genes: NC_006814_3_706

6. RS-CH2-CH(NH3+)COO- thiol-lyase (deaminating) (rxn06404_c0), EC 4.4.1.13
   H2O + H+ + S-Aryl-L-cysteine -> Pyruvate + NH3 + RSH  (cytosol)
   Genes: NC_006814_3_706

7. L-cystathionine L-homocysteine-lyase (deaminating; pyruvate-forming) (rxn15166_c0), EC 4.4.1.13
   H2O + (2R)-2-azaniumyl-4-{[(2R)-2-azaniumyl-2-carboxylatoethyl]sulfanyl}butanoate -> Pyruvate + NH3 + Homocysteine  (cytosol)
   Genes: NC_006814_3_706